L-valine degradation III (oxidative Stickland reaction) in Stanieria cyanosphaera
Subsystem of Stanieria-Cyanosphaera (paromita98/RECONSTRUCTION-OF-GENOME-SCALE-METABOLIC-MODEL), a genome-scale metabolic model of Stanieria cyanosphaera. It holds 3 reactions and 1 gene.

1. L-Leucine:2-oxoglutarate aminotransferase, EC 2.6.1.42
   2-Oxoglutarate + L-Leucine <=> L-Glutamate + 4MOP  (cytosol)
   Genes: NC_019748_1_2667299_2668189

2. L-Valine:2-oxoglutarate aminotransferase, EC 2.6.1.42
   2-Oxoglutarate + L-Valine <=> L-Glutamate + 3-Methyl-2-oxobutanoate  (cytosol)
   Genes: NC_019748_1_2667299_2668189

3. L-Isoleucine:2-oxoglutarate aminotransferase, EC 2.6.1.42
   2-Oxoglutarate + L-Isoleucine <=> L-Glutamate + 3MOP  (cytosol)
   Genes: NC_019748_1_2667299_2668189